Path2Models BMID000000142290: Taurine and hypotaurine metabolism
Organism: Deinococcus gobiensis (strain DSM 21396 / JCM 16679 / CGMCC 1.7299 / I-0)
6 reactions and 12 genes.
The model assigns no subsystems; reactions are grouped by the KEGG pathway of their KEGG reaction, so a group may be only a fragment of its pathway. Arrows are two-way because the pipeline did not curate directions.

- H2O + L-alanine zwitterion + NAD(+) ⇌ H(+) + NADH(2-) + NH4(+) + pyruvate in the intracellular. L-Alanine:NAD+ oxidoreductase (deaminating) (EC 1.4.1.1), encoded by DGo_CA2099 or DGo_CA1580.
- H2O + NAD(+) + L-glutamate ⇌ H(+) + NADH(2-) + NH4(+) + 2-oxoglutarate in the intracellular. L-glutamate:NAD+ oxidoreductase (deaminating) (EC 1.4.1.2, 1.4.1.3, 1.4.1.4), encoded by DGo_CA2093 or DGo_CA2094 or DGo_CA0189 or DGo_CA0190 or DGo_CA0640 or DGo_CA0840.
- 2-oxoglutarate + taurine ⇌ sulfoacetaldehyde + L-glutamate in the intracellular. taurine:2-oxoglutarate aminotransferase (EC 2.6.1.55), encoded by DGo_CA0580.
- CoA + acetyl phosphate(2-) ⇌ acetyl-CoA(4-) + phosphate in the intracellular. acetyl-CoA:phosphate acetyltransferase (EC 2.3.1.8), encoded by DGo_CA0065.
- taurine + (5-L-Glutamyl)-peptide ⇌ a peptide + 5-Glutamyl-taurine in the intracellular. (5-L-glutamyl)-peptide:taurine 5-glutamyltransferase (EC 2.3.2.2), encoded by DGo_CA1213.
- acetyl phosphate(2-) + ADP ⇌ acetate + ATP in the intracellular. ATP:acetate phosphotransferase (EC 2.7.2.1, 2.7.2.15), encoded by DGo_CA0064.

Genes: DGo_CA2099, DGo_CA1580, DGo_CA2093, DGo_CA2094, DGo_CA0189, DGo_CA0190, DGo_CA0640, DGo_CA0840, DGo_CA0065, DGo_CA1213, DGo_CA0064, DGo_CA0580